Galactose metabolism in Streptomyces tsukubensis NRRL18488
Subsystem of EMBL GEMs Streptomyces tsukubensis NRRL18488, a genome-scale metabolic model of Streptomyces tsukubensis NRRL18488. It holds 3 reactions.
The model file names no subsystems; reactions are grouped by the subsystem or pathway that their identifiers have in BiGG, VMH, KEGG or MetaCyc, so a group may be only a fragment of its pathway.

- Alpha-D-Galactose 1-phosphate + H+ + UTP ⇌ Diphosphate + UDPgalactose in the cytosol. Galactose 1 phosphate uridylyltransferase (EC 2.7.7.64), no gene assigned.
- H2O + Tryptophanyl-beta-D-glucuronide → D-Glucuronate + H+ + L-Tryptophan in the cytosol. Beta-glucuronidase (tryptophanyl), no gene assigned.
- L-Tryptophan + UDP-D-glucuronate ⇌ UDP + Tryptophanyl-beta-D-glucuronide in the cytosol. Glucuronosyltransferase (tryptophanyl), no gene assigned.